Fructose and mannose metabolism in Escherichia coli KTE88
Subsystem of AGORA2 Escherichia coli KTE88, a genome-scale metabolic model of Escherichia coli KTE88, version 2.01. It holds 29 reactions and 58 genes.

reaction | equation | compartment | EC | gene rule | PMID
AMPGPH: alpha-D-mannosyl-3-phosphoglycerate phosphohydrolase | 2-(alpha-D-Mannosyl)-3-phosphoglycerate + H2O <-> H+ + 2(alpha-D-Mannosyl)-D-glycerate + phosphate | cytosol | - | WP_001313671.1 | -
DF2PP: D-Fructose 2-phosphate phosphatase | beta-D-Fructose 2-phosphate + H2O <-> D-Fructose + H+ + phosphate | cytosol | - | WP_001350296.1 | -
HEX7: Hexokinase (D-Fructose:ATP) | ATP + D-Fructose -> ADP + D-Fructose 6-phosphate + H+ | cytosol | 2.7.1.1, 2.7.1.4 | - | -
ADP1P: ADP:D-fructose-6-phosphate 1-phosphotransferase | ADP + D-Fructose 6-phosphate <-> AMP + D-Fructose 1,6-bisphosphate + H+ | cytosol | - | WGS_RS05230 or WP_001361088.1 or WP_000196715.1 | -
M1PD: mannitol-1-phosphate 5-dehydrogenase | D-Mannitol 1-phosphate + NAD+ <-> D-Fructose 6-phosphate + H+ + NADH | cytosol | 1.1.1.17 | (WP_071589365.1 or WP_071526771.1 or WP_071589353.1 or WP_001350425.1 or WGS_RS06005) or (WP_071589353.1 or WP_001350425.1 or WGS_RS06005 or WP_071589365.1 or WP_071526771.1) | -
MAN6PI: Mannose-6-Phosphate Isomerase | D-Mannose 6-phosphate <-> D-Fructose 6-phosphate | cytosol | 5.3.1.8 | WGS_RS13805 or WGS_RS16200 or WP_001518624.1 | -
SBTPD: sorbitol-6-phosphate dehydrogenase | NAD+ + D-Sorbitol 6-phosphate <-> D-Fructose 6-phosphate + H+ + NADH | cytosol | 1.1.1.140 | (WGS_RS03815 or WP_001195407.1 or WGS_RS10780) or (WP_001195407.1 or WGS_RS03815 or WGS_RS10780) | -
KHK: Ketohexokinase | ATP + D-Fructose -> ADP + D-Fructose 1-phosphate + H+ | cytosol | 2.7.1.3 | WGS_RS04060 | -
FBA2: D-Fructose 1-Phosphate D-Glyceraldehyde-3-Phosphate-Lyase | D-Fructose 1-phosphate <-> Dihydroxyacetone phosphate + D-Glyceraldehyde | cytosol | 4.1.2.13 | WGS_RS09665 or WP_000440772.1 | -
FCLPA: L-fuculose 1-phosphate aldolase | L-Fuculose 1-phosphate <-> Dihydroxyacetone phosphate + (S)-lactaldehyde | cytosol | 4.1.2.17 | WGS_RS10305 or WGS_RS08465 | -
RMPA: Rhamnulose-1-phosphate aldolase | L-Rhamnulose 1-phosphate <-> Dihydroxyacetone phosphate + (S)-lactaldehyde | cytosol | 4.1.2.19 | WGS_RS04445 or WP_001179744.1 | -
TRIOK: Triokinase | ATP + D-Glyceraldehyde -> ADP + Glyceraldehyde 3-phosphate + H+ | cytosol | 2.7.1.28 | WGS_RS21240 or WP_001350199.1 | -
XYLI2: xylose isomerase | D-glucose <-> D-Fructose | cytosol | 5.3.1.5 | (WP_001149592.1 or WGS_RS06150) or (WGS_RS03790 or WP_000789981.1) | -
ETLPT: ATP:erythritol 4-phosphotransferase | ATP + Erythritol <-> ADP + D-Erythritol 4-phosphate | cytosol | - | WGS_RS04330 or WP_000136804.1 | -
FBP26: Fructose-2, 6-Bisphosphate 2-Phosphatase | beta-D-fructofuranose 2,6-bisphosphate(4-) + H2O -> D-Fructose 6-phosphate + phosphate | cytosol | 3.1.3.46 | WGS_RS21340 or WGS_RS04235 or WGS_RS04245 or WGS_RS04250 | -
FCI: L-fucose isomerase | L-fucose <-> L-fuculose | cytosol | 5.3.1.25 | WP_000724161.1 or WGS_RS10295 | -
FCLK: L-fuculokinase | ATP + L-fuculose -> ADP + L-Fuculose 1-phosphate + H+ | cytosol | 2.7.1.51 | (WP_001350149.1 or WGS_RS10290) or WP_001171700.1 | -
FK: Fucokinase | ATP + L-fucose -> ADP + L-Fucose 1-phosphate + H+ | cytosol | 2.7.1.52 | WP_000091263.1 or WGS_RS13255 | -
HEX4: Hexokinase (D-Mannose:ATP) | ATP + D-Mannose -> ADP + H+ + D-Mannose 6-phosphate | cytosol | 2.7.1.1, 2.7.1.7 | - | -
PMANM: Phosphomannomutase | D-Mannose 1-phosphate <-> D-Mannose 6-phosphate | cytosol | 5.4.2.8 | WGS_RS13810 | -
MAN1PT2: Mannose-1-Phosphate Guanylyltransferase (GDP) | GDP + H+ + D-Mannose 1-phosphate -> GDP-alpha-D-mannose(2-) + phosphate | cytosol | 2.7.7.22 | WGS_RS13805 or WGS_RS13805 | -
GMAND: GDP-D-Mannose Dehydratase | GDP-alpha-D-mannose(2-) -> GDP-4-dehydro-6-deoxy-alpha-D-mannose(2-) + H2O | cytosol | 4.2.1.47 | WP_000048190.1 or WGS_RS13785 | -
GFUCS: GDP-L-Fucose Synthase | GDP-4-dehydro-6-deoxy-alpha-D-mannose(2-) + H+ + NADPH -> GDP-L-fucose(2-) + NADP+ | cytosol | 1.1.1.271 | WGS_RS13790 | -
MANA4: Alpha-galactosidase (EC 3.2.1.22) | H2O + mannotriose (beta-1,4) <-> D-Galactose + Melibiose | cytosol | 3.2.1.22 | WGS_RS03245 | -
MNLP: mannitol 1 phosphatase | H2O + D-Mannitol 1-phosphate -> D-Mannitol + phosphate | cytosol | - | WGS_RS18985 | -
RMI: L-rhamnose isomerase | L-Rhamnose <-> L-Rhamnulose | cytosol | 5.3.1.14 | (WP_001350266.1 or WGS_RS04440) or (WGS_RS04440 or WP_001350266.1) | -
RMK: rhamnulokinase | ATP + L-Rhamnulose -> ADP + H+ + L-Rhamnulose 1-phosphate | cytosol | 2.7.1.5 | WP_000144110.1 or WGS_RS04435 | -
SCALDOR: salicylaldehyde:NAD+ oxidoreductase | H2O + NAD+ + Salicylaldehyde <-> 2 H+ + NADH + Salicylic acid, o-Hydroxybenzoic acid | cytosol | - | WP_000799949.1 or WGS_RS06830 or WP_001289178.1 | -
SRBL1PR: L-sorbose 1-phosphate reductase | NADPH + L-Sorbose 1-phosphate <-> NADP+ + D-Sorbitol 6-phosphate | cytosol | 1.1.1.- | WP_000853185.1 or WP_000858555.1 or WGS_RS03840 | -